Nitrogen metabolism in Burkholderia cepacia GG4
Subsystem of Path2Models BMID000000142281, a genome-scale metabolic model of Burkholderia cepacia GG4. It holds 16 reactions and 25 genes.
The model assigns no subsystems; reactions are grouped by the KEGG pathway of their KEGG reaction, so a group may be only a fragment of its pathway. Arrows are two-way because the pipeline did not curate directions.

- H(+) + L-glutamine zwitterion + ADP + phosphate <-> NH4(+) + ATP + L-glutamate in the intracellular. L-Glutamate:ammonia ligase (ADP-forming) (EC 6.3.1.2), encoded by GEM_0450 or GEM_1258 or GEM_1279 or GEM_3563 or GEM_3501. KEGG R00253.
- H(+) + 2-oxoglutarate + L-glutamine zwitterion + NADPH <-> NADP(+) + 2 L-glutamate in the intracellular. L-Glutamate:NADP+ oxidoreductase (transaminating) (EC 1.4.1.13), encoded by GEM_3118 or GEM_2853 or GEM_3792 or GEM_3618. KEGG R00114.
- H(+) + NADH(2-) + 2-oxoglutarate + L-glutamine zwitterion <-> NAD(+) + 2 L-glutamate in the intracellular. L-glutamate:NAD+ oxidoreductase (transaminating) (EC 1.4.1.14), encoded by GEM_3118 or GEM_2853 or GEM_3792 or GEM_3618. KEGG R00093.
- H2O + NAD(+) + L-glutamate <-> H(+) + NADH(2-) + NH4(+) + 2-oxoglutarate in the intracellular. L-glutamate:NAD+ oxidoreductase (deaminating) (EC 1.4.1.2, 1.4.1.3, 1.4.1.4), encoded by GEM_3792 or GEM_2853 or GEM_3118. KEGG R00243.
- H2O + NADP(+) + L-glutamate <-> H(+) + NH4(+) + 2-oxoglutarate + NADPH in the intracellular. L-Glutamate:NADP+ oxidoreductase (deaminating) (EC 1.4.1.13, 1.4.1.2, 1.4.1.3, 1.4.1.4), encoded by GEM_2853 or GEM_3118 or GEM_3792. KEGG R00248.
- 5 H(+) + 3 NADH(2-) + nitrite <-> NH4(+) + 2 H2O + 3 NAD(+) in the intracellular. NIRBD-RXN.c (EC 1.6.6.-, 1.7.1.4), encoded by GEM_3952 or GEM_3953 or GEM_5360 or GEM_5361. KEGG R00787.
- H(+) + NADH(2-) + nitrate <-> nitrite + H2O + NAD(+) in the intracellular. nitrite:NAD+ oxidoreductase (EC 1.17.3.2, 1.7.1.1, 1.7.1.2), encoded by GEM_5362. KEGG R00794.
- nitrite + H2O + an oxidized electron acceptor <-> nitrate + AH2 in the intracellular. nitrite:acceptor oxidoreductase (EC 1.7.99.4), encoded by GEM_5362. KEGG R00798.
- nitrite + 2 oxidized ferredoxin + H2O <-> 2 reduced ferredoxin + nitrate in the intracellular. nitrite:ferredoxin oxidoreductase (EC 1.7.7.2), encoded by GEM_5362. KEGG R00791.
- 7 H(+) + nitrite + 6 reduced ferredoxin <-> NH4(+) + 6 oxidized ferredoxin + 2 H2O in the intracellular. Ammonia:ferredoxin oxidoreductase (EC 1.7.7.1), encoded by GEM_3952 or GEM_3953 or GEM_5360 or GEM_5361. KEGG R00790.
- 5 H(+) + nitrite + 3 NADPH <-> NH4(+) + 2 H2O + 3 NADP(+) in the intracellular. Nitrite reductase (NAD(P)H) (EC 1.7.1.4), encoded by GEM_3952 or GEM_3953 or GEM_5360 or GEM_5361. KEGG R00789.
- H(+) + nitrate + NADPH <-> nitrite + H2O + NADP(+) in the intracellular. nitrite:NADP+ oxidoreductase (EC 1.7.1.1, 1.7.1.2, 1.7.1.3), encoded by GEM_5362. KEGG R00796.
- H(+) + nitrite + H2O + flavin mononucleotide + acetaldehyde <-> FMNH2 + nitroethane + dioxygen in the intracellular. ethylnitronate:oxygen 2-oxidoreductase (nitrite-forming) (EC 1.13.12.16), encoded by GEM_0186 or GEM_0475 or GEM_1659 or GEM_1709 or GEM_3529 or GEM_4688 or GEM_5596. KEGG R00025.
- 6 H(+) + nitrite + 6 ferrocytochrome c <-> NH4(+) + 2 H2O + 6 ferricytochrome c in the intracellular. ammonia:ferricytochrome-c oxidoreductase (EC 1.7.2.2), encoded by GEM_3952 or GEM_3953 or GEM_5360 or GEM_5361. KEGG R05712.
- H(+) + bicarbonate <-> CO(2) + H2O in the intracellular. carbonate hydro-lyase (carbon-dioxide-forming) (EC 1.6.5.4, 4.2.1.1), encoded by GEM_0510 or GEM_1153 or GEM_5320. KEGG R00132, R10092.
- H(+) + CO(2) + carbamate <-> H(+) + isocyanic acid + bicarbonate in the intracellular. Cyanate C-N-lyase (EC 4.2.1.104), encoded by GEM_5319. KEGG R03546.

Genes: GEM_3118, GEM_2853, GEM_3792, GEM_3618, GEM_0450, GEM_1258, GEM_1279, GEM_3563, GEM_3501, GEM_5362, GEM_0186, GEM_0475, GEM_1659, GEM_1709, GEM_3529, GEM_4688, GEM_5596, GEM_3952, GEM_3953, GEM_5360, GEM_5361, GEM_0510, GEM_1153, GEM_5320, GEM_5319